# Cardiolipin Biosynthesis CL(i-13:0/14:0/i-14:0/i-24:0) (SMP0310660, PW316317)

Organism: Mus musculus
Category: Metabolite Pathway / Metabolic
Propagated by homology from PW233265

## Description
Cardiolipin (CL) is an important component of the inner mitochondrial membrane where it constitutes about 20% of the total lipid composition. It is essential for the optimal function of numerous enzymes that are involved in mitochondrial energy metabolism (Wikipedia). Cardiolipin biosynthesis occurs mainly in the mitochondria, but there also exists an alternative synthesis route for CDP-diacylglycerol that takes place in the endoplasmic reticulum. This second route may supplement this pathway. All membrane-localized enzymes are coloured dark green in the image. First, dihydroxyacetone phosphate (or glycerone phosphate) from glycolysis is used by the cytosolic enzyme glycerol-3-phosphate dehydrogenase [NAD(+)] to synthesize sn-glycerol 3-phosphate. Second, the mitochondrial outer membrane enzyme glycerol-3-phosphate acyltransferase esterifies an acyl-group to the sn-1 position of sn-glycerol 3-phosphate to form 1-acyl-sn-glycerol 3-phosphate (lysophosphatidic acid or LPA). Third, the enzyme 1-acyl-sn-glycerol-3-phosphate acyltransferase converts LPA into phosphatidic acid (PA or 1,2-diacyl-sn-glycerol 3-phosphate) by esterifying an acyl-group to the sn-2 position of the glycerol backbone. PA is then transferred to the inner mitochondrial membrane to continue cardiolipin synthesis. Fourth, magnesium-dependent phosphatidate cytidylyltransferase catalyzes the conversion of PA into CDP-diacylglycerol. Fifth, CDP-diacylglycerol--glycerol-3-phosphate 3-phosphatidyltransferase synthesizes phosphatidylglycerophosphate (PGP). Sixth, phosphatidylglycerophosphatase and protein-tyrosine phosphatase dephosphorylates PGP to form phosphatidylglycerol (PG). Last, cardiolipin synthase catalyzes the synthesis of cardiolipin by transferring a phosphatidyl group from a second CDP-diacylglycerol to PG. It requires a divalent metal cation cofactor.

## Proteins
Glycerol-3-phosphate dehydrogenase [NAD(+)], cytoplasmic (Gpd1, P13707); Glycerol-3-phosphate dehydrogenase [NAD(+)], cytoplasmic (Gpd1, Q5DTS5); 1-Acyl-sn-glycerol-3-phosphate acyltransferase epsilon (Agpat5, Q9D1E8); 1-acyl-sn-glycerol-3-phosphate acyltransferase epsilon (Agpat5, Q8CGN6); Phosphatidate cytidylyltransferase 2 (Cds2, Q99L43); Phosphatidate cytidylyltransferase 2 (Cds2, Q6NSU1); CDP-diacylglycerol--glycerol-3-phosphate 3-phosphatidyltransferase, mitochondrial (Pgs1, Q8BHF7); CDP-diacylglycerol--glycerol-3-phosphate 3-phosphatidyltransferase, mitochondrial (Pgs1, Q8R4R7); Phosphatidylglycerophosphatase and protein-tyrosine phosphatase 1 (Ptpmt1, Q66GT5); Phosphatidylglycerophosphatase and protein-tyrosine phosphatase 1 (Ptpmt1, Q9D622); Glycerol-3-phosphate acyltransferase; Cardiolipin synthase

## Genes in the diagram
Gpam, Crls1

## Metabolites
CDP-DG(i-14:0/i-24:0); Coenzyme A; Cytidine monophosphate; Cytidine triphosphate; Dihydroxyacetone phosphate; Glycerol 3-phosphate; Hydrogen Ion; Isotridecanoyl-CoA; LysoPA(i-13:0/0:0); NAD; NADH; PG(16:0/16:0); Phosphate; Pyrophosphate; Tetradecanoyl-CoA ; Water

## Reactions among these elements
1. Dihydroxyacetone phosphate + NADH => Glycerol 3-phosphate + NAD; enzyme: Glycerol-3-phosphate dehydrogenase [NAD(+)], cytoplasmic (Gpd1)
2. Isotridecanoyl-CoA + Glycerol 3-phosphate => Coenzyme A + LysoPA(i-13:0/0:0); enzyme: Glycerol-3-phosphate acyltransferase

## References
PMID 3027100, PMID 3755721, PMID 3015943, PMID 1721057, PMID 16682971, PMID 16141072